Biosynthesis of secondary metabolites in Lactiplantibacillus plantarum WCFS1 (part 1 of 2)
Subsystem of model_Lplantarum_diamond_fast_sampler (BioSystemsUM/merlinv4_paper), a genome-scale metabolic model of Lactiplantibacillus plantarum WCFS1. It holds 205 reactions and 197 genes.

- NAD+ + L-Dihydroanticapsin ⇌ H+ + L-Anticapsin + NADH in the inside. L-Dihydroanticapsin + NAD+ <=> L-Anticapsin + NADH + H+ (EC 1.1.1.385), encoded by lp_3033 or lp_3500 or lp_3623.
- NADP+ + L-Homoserine ⇌ H+ + L-Aspartate 4-semialdehyde + NADPH in the inside. L-Homoserine + NADP+ <=> L-Aspartate 4-semialdehyde + NADPH + H+ (EC 1.1.1.3), encoded by lp_2535 or lp_0571.
- NAD+ + L-Homoserine ⇌ H+ + L-Aspartate 4-semialdehyde + NADH in the inside. L-Homoserine + NAD+ <=> L-Aspartate 4-semialdehyde + NADH + H+ (EC 1.1.1.3), encoded by lp_2535 or lp_0571.
- NADP+ + L-Aspartate 4-semialdehyde + Orthophosphate ⇌ H+ + 4-Phospho-L-aspartate + NADPH in the inside. L-Aspartate 4-semialdehyde + Orthophosphate + NADP+ <=> 4-Phospho-L-aspartate + NADPH + H+ (EC 1.2.1.11), encoded by lp_2570 or lp_1346.
- L-Aspartate + ATP ⇌ ADP + 4-Phospho-L-aspartate in the inside. ATP + L-Aspartate <=> ADP + 4-Phospho-L-aspartate (EC 2.7.2.4), encoded by lp_0979.
- L-Aspartate 4-semialdehyde + Pyruvate ⇌ H2O + (2S,4S)-4-Hydroxy-2,3,4,5-tetrahydrodipicolinate in the inside. L-Aspartate 4-semialdehyde + Pyruvate <=> (2S,4S)-4-Hydroxy-2,3,4,5-tetrahydrodipicolinate + H2O (EC 4.3.3.7), encoded by lp_2685 or lp_2123.
- H2O + 2,3,4,5-Tetrahydrodipicolinate + NADP+ ⇌ H+ + NADPH + (2S,4S)-4-Hydroxy-2,3,4,5-tetrahydrodipicolinate in the inside. 2,3,4,5-Tetrahydrodipicolinate + NADP+ + H2O <=> (2S,4S)-4-Hydroxy-2,3,4,5-tetrahydrodipicolinate + NADPH + H+ (EC 1.17.1.8), encoded by lp_1874.
- H2O + 2,3,4,5-Tetrahydrodipicolinate + NAD+ ⇌ H+ + NADH + (2S,4S)-4-Hydroxy-2,3,4,5-tetrahydrodipicolinate in the inside. 2,3,4,5-Tetrahydrodipicolinate + NAD+ + H2O <=> (2S,4S)-4-Hydroxy-2,3,4,5-tetrahydrodipicolinate + NADH + H+ (EC 1.17.1.8), encoded by lp_1874.
- H2O + 5-Amino-6-(5'-phospho-D-ribitylamino)uracil ⇌ 5-Amino-6-(1-D-ribitylamino)uracil + Orthophosphate in the inside. 5-Amino-6-(5'-phospho-D-ribitylamino)uracil + H2O <=> 5-Amino-6-(1-D-ribitylamino)uracil + Orthophosphate (EC 3.1.3.104), encoded by lp_2913 or lp_0395 or lp_1876 or lp_0805 or lp_0824.
- 5-Amino-6-(1-D-ribitylamino)uracil + L-3,4-Dihydroxybutan-2-one 4-phosphate ⇌ 2 H2O + 6,7-Dimethyl-8-(D-ribityl)lumazine + Orthophosphate in the inside. 5-Amino-6-(1-D-ribitylamino)uracil + L-3,4-Dihydroxybutan-2-one 4-phosphate <=> 6,7-Dimethyl-8-(D-ribityl)lumazine + 2 H2O + Orthophosphate (EC 2.5.1.78), encoded by lp_1438.
- D-Glycerate + ATP ⇌ 2-Phospho-D-glycerate + ADP in the inside. D-Glycerate + ATP <=> 2-Phospho-D-glycerate + ADP (EC 2.7.1.165), encoded by lp_3266.
- 2-Phospho-D-glycerate ⇌ 3-Phospho-D-glycerate in the inside. 2-Phospho-D-glycerate <=> 3-Phospho-D-glycerate (EC 5.4.2.12, 5.4.2.11), encoded by lp_3170 or lp_0597.
- NAD+ + 3-Phospho-D-glycerate ⇌ 3-Phosphonooxypyruvate + H+ + NADH in the inside. 3-Phospho-D-glycerate + NAD+ <=> 3-Phosphonooxypyruvate + NADH + H+ (EC 1.1.1.95), encoded by lp_0203.
- O-Phospho-L-serine + 2-Oxoglutarate ⇌ 3-Phosphonooxypyruvate + L-Glutamate in the inside. O-Phospho-L-serine + 2-Oxoglutarate <=> 3-Phosphonooxypyruvate + L-Glutamate (EC 2.6.1.52), encoded by lp_0204.
- L-Tyrosine + 2-Oxoglutarate ⇌ L-Glutamate + 3-(4-Hydroxyphenyl)pyruvate in the inside. L-Tyrosine + 2-Oxoglutarate <=> 3-(4-Hydroxyphenyl)pyruvate + L-Glutamate (EC 2.6.1.57, 2.6.1.5, 2.6.1.1, 2.6.1.9), encoded by lp_1280 or lp_2551.
- 2-Oxoglutarate + L-Valine ⇌ L-Glutamate + 3-Methyl-2-oxobutanoic acid in the inside. L-Valine + 2-Oxoglutarate <=> 3-Methyl-2-oxobutanoic acid + L-Glutamate (EC 2.6.1.42, 2.6.1.6), encoded by lp_2390.
- H2O + ATP + 5'-Phosphoribosyl-N-formylglycinamide + L-Glutamine ⇌ L-Glutamate + ADP + 2-(Formamido)-N1-(5'-phosphoribosyl)acetamidine + Orthophosphate in the inside. ATP + 5'-Phosphoribosyl-N-formylglycinamide + L-Glutamine + H2O <=> ADP + Orthophosphate + 2-(Formamido)-N1-(5'-phosphoribosyl)acetamidine + L-Glutamate (EC 6.3.5.3), encoded by lp_2725 and lp_2724 and lp_2726.
- L-Glutamate + ATP + tRNA(Glu) ⇌ Diphosphate + L-Glutamyl-tRNA(Glu) + AMP in the inside. tRNA(Glu) + L-Glutamate + ATP <=> L-Glutamyl-tRNA(Glu) + Diphosphate + AMP (EC 6.1.1.17, 6.1.1.24), encoded by lp_0609.
- L-Histidinol phosphate + 2-Oxoglutarate ⇌ L-Glutamate + 3-(Imidazol-4-yl)-2-oxopropyl phosphate in the inside. L-Histidinol phosphate + 2-Oxoglutarate <=> 3-(Imidazol-4-yl)-2-oxopropyl phosphate + L-Glutamate (EC 2.6.1.9), encoded by lp_2551.
- L-Aspartate + 2-Oxoglutarate ⇌ L-Glutamate + Oxaloacetate in the inside. L-Aspartate + 2-Oxoglutarate <=> Oxaloacetate + L-Glutamate (EC 2.6.1.1), encoded by lp_1280.
- L-Aspartate + H2O + ATP + L-Glutamine ⇌ Diphosphate + L-Asparagine + L-Glutamate + AMP in the inside. ATP + L-Aspartate + L-Glutamine + H2O <=> AMP + Diphosphate + L-Asparagine + L-Glutamate (EC 6.3.5.4), encoded by lp_3085 or lp_0980.
- L-Leucine + 2-Oxoglutarate ⇌ L-Glutamate + 4-Methyl-2-oxopentanoate in the inside. L-Leucine + 2-Oxoglutarate <=> 4-Methyl-2-oxopentanoate + L-Glutamate (EC 2.6.1.42, 2.6.1.67, 2.6.1.6), encoded by lp_2390.
- N-(5'-Phospho-D-1'-ribulosylformimino)-5-amino-1-(5''-phospho-D-ribosyl)-4-imidazolecarboxamide + L-Glutamine ⇌ 1-(5'-Phosphoribosyl)-5-amino-4-imidazolecarboxamide + L-Glutamate + D-erythro-1-(Imidazol-4-yl)glycerol 3-phosphate in the inside. N-(5'-Phospho-D-1'-ribulosylformimino)-5-amino-1-(5''-phospho-D-ribosyl)-4-imidazolecarboxamide + L-Glutamine <=> D-erythro-1-(Imidazol-4-yl)glycerol 3-phosphate + 1-(5'-Phosphoribosyl)-5-amino-4-imidazolecarboxamide + L-Glutamate (EC 4.3.2.10), encoded by lp_2554 and lp_2557.
- Diphosphate + L-Glutamate + 5-Phosphoribosylamine ⇌ H2O + 5-Phospho-alpha-D-ribose 1-diphosphate + L-Glutamine in the inside. 5-Phosphoribosylamine + Diphosphate + L-Glutamate <=> L-Glutamine + 5-Phospho-alpha-D-ribose 1-diphosphate + H2O (EC 2.4.2.14), encoded by lp_2723.
- Chorismate + L-Glutamine ⇌ L-Glutamate + Anthranilate + Pyruvate in the inside. Chorismate + L-Glutamine <=> Anthranilate + Pyruvate + L-Glutamate (EC 4.1.3.27), encoded by lp_1652.
- (S)-2-Acetolactate + CO2 ⇌ 2 Pyruvate in the inside. (S)-2-Acetolactate + CO2 <=> 2 Pyruvate (EC 2.2.1.6), encoded by lp_1005.
- H2O + L-Cystathionine ⇌ Ammonia + L-Homocysteine + Pyruvate in the inside. L-Cystathionine + H2O <=> L-Homocysteine + Ammonia + Pyruvate (EC 4.4.1.13), encoded by lp_2751 or lp_2888 or lp_3517 or lp_0255.
- H2O + ATP + Pyruvate ⇌ Phosphoenolpyruvate + AMP + Orthophosphate in the inside. ATP + Pyruvate + H2O <=> AMP + Phosphoenolpyruvate + Orthophosphate (EC 2.7.9.2), encoded by lp_1912.
- ATP + Oxaloacetate ⇌ Phosphoenolpyruvate + ADP + CO2 in the inside. ATP + Oxaloacetate <=> ADP + Phosphoenolpyruvate + CO2 (EC 4.1.1.49), encoded by lp_3418.
- Phosphoenolpyruvate + Shikimate 3-phosphate ⇌ 5-O-(1-Carboxyvinyl)-3-phosphoshikimate + Orthophosphate in the inside. Phosphoenolpyruvate + Shikimate 3-phosphate <=> Orthophosphate + 5-O-(1-Carboxyvinyl)-3-phosphoshikimate (EC 2.5.1.19), encoded by lp_2035.
- 5-O-(1-Carboxyvinyl)-3-phosphoshikimate ⇌ Chorismate + Orthophosphate in the inside. 5-O-(1-Carboxyvinyl)-3-phosphoshikimate <=> Chorismate + Orthophosphate (EC 4.2.3.5), encoded by lp_2037.
- Ammonia + Chorismate ⇌ H2O + Anthranilate + Pyruvate in the inside. Chorismate + Ammonia <=> Anthranilate + Pyruvate + H2O (EC 4.1.3.27), encoded by lp_1652.
- Pyruvate + D-Glyceraldehyde 3-phosphate ⇌ 1-Deoxy-D-xylulose 5-phosphate + CO2 in the inside. Pyruvate + D-Glyceraldehyde 3-phosphate <=> 1-Deoxy-D-xylulose 5-phosphate + CO2 (EC 2.2.1.7), encoded by lp_2610.
- NAD+ + Pyruvate + CoA ⇌ H+ + NADH + CO2 + Acetyl-CoA in the inside. Pyruvate + CoA + NAD+ <=> Acetyl-CoA + CO2 + NADH + H+ (EC 1.2.4.1, 2.3.1.12, 1.8.1.4), encoded by lp_2154 or lp_2152 or lp_2151 or lp_2153.
- ATP + HCO3- + Acetyl-CoA ⇌ ADP + Malonyl-CoA + Orthophosphate in the inside. ATP + Acetyl-CoA + HCO3- <=> ADP + Orthophosphate + Malonyl-CoA (EC 6.4.1.2), encoded by lp_0589.
- H2O + 2,3,4,5-Tetrahydrodipicolinate + Acetyl-CoA ⇌ N-Acetyl-L-2-amino-6-oxopimelate + CoA in the inside. 2,3,4,5-Tetrahydrodipicolinate + Acetyl-CoA + H2O <=> N-Acetyl-L-2-amino-6-oxopimelate + CoA (EC 2.3.1.89), encoded by lp_2264.
- L-Serine + Acetyl-CoA ⇌ O-Acetyl-L-serine + CoA in the inside. L-Serine + Acetyl-CoA <=> O-Acetyl-L-serine + CoA (EC 2.3.1.30), encoded by lp_0254.
- Hydrogen sulfide + O-Acetyl-L-serine ⇌ Acetate + L-Cysteine in the inside. O-Acetyl-L-serine + Hydrogen sulfide <=> L-Cysteine + Acetate (EC 2.5.1.65, 2.5.1.47), encoded by lp_2536 or lp_0256.
- 7-O-Acetylsalutaridinol ⇌ Acetate + Thebaine in the inside. 7-O-Acetylsalutaridinol <=> Thebaine + Acetate (EC 4.2.99.24), no gene assigned.
- H2O + Acetaldehyde + NAD+ ⇌ H+ + Acetate + NADH in the inside. Acetaldehyde + NAD+ + H2O <=> Acetate + NADH + H+ (EC 1.2.1.5, 1.2.1.3), encoded by lp_1665 or lp_2873.
- N6-Acetyl-LL-2,6-diaminoheptanedioate + H2O ⇌ Acetate + LL-2,6-Diaminoheptanedioate in the inside. N6-Acetyl-LL-2,6-diaminoheptanedioate + H2O <=> Acetate + LL-2,6-Diaminoheptanedioate (EC 3.5.1.47), encoded by lp_3044 or lp_2263.
- LL-2,6-Diaminoheptanedioate ⇌ meso-2,6-Diaminoheptanedioate in the inside. LL-2,6-Diaminoheptanedioate <=> meso-2,6-Diaminoheptanedioate (EC 5.1.1.7), encoded by lp_2185.
- meso-2,6-Diaminoheptanedioate ⇌ L-Lysine + CO2 in the inside. meso-2,6-Diaminoheptanedioate <=> L-Lysine + CO2 (EC 4.1.1.20), encoded by lp_1713.
- L-Cysteine + O-Succinyl-L-homoserine ⇌ Succinate + L-Cystathionine in the inside. O-Succinyl-L-homoserine + L-Cysteine <=> L-Cystathionine + Succinate (EC 2.5.1.48), encoded by lp_2634 or lp_0255.
- 2-Oxobutanoate + Pyruvate ⇌ (S)-2-Aceto-2-hydroxybutanoate + CO2 in the inside. Pyruvate + 2-Oxobutanoate <=> (S)-2-Aceto-2-hydroxybutanoate + CO2 (EC 2.2.1.6), encoded by lp_1005.
- NAD+ + (S)-Lactate ⇌ H+ + NADH + Pyruvate in the inside. (S)-Lactate + NAD+ <=> Pyruvate + NADH + H+ (EC 1.1.1.27), encoded by lp_2349 or lp_0537 or lp_0350 or lp_1245 or lp_1101.
- L-Serine ⇌ Ammonia + Pyruvate in the inside. L-Serine <=> Pyruvate + Ammonia (EC 4.3.1.19, 4.3.1.17), encoded by lp_0506 or lp_0505.
- ATP + Pyruvate ⇌ Phosphoenolpyruvate + ADP in the inside. ATP + Pyruvate <=> ADP + Phosphoenolpyruvate (EC 2.7.1.40), encoded by lp_1897.
- 2-Phospho-D-glycerate ⇌ Phosphoenolpyruvate + H2O in the inside. 2-Phospho-D-glycerate <=> Phosphoenolpyruvate + H2O (EC 4.2.1.11), encoded by lp_0792 or lp_1920.
- Diphosphate + N-(5-Phospho-D-ribosyl)anthranilate ⇌ Anthranilate + 5-Phospho-alpha-D-ribose 1-diphosphate in the inside. N-(5-Phospho-D-ribosyl)anthranilate + Diphosphate <=> Anthranilate + 5-Phospho-alpha-D-ribose 1-diphosphate (EC 2.4.2.18), encoded by lp_1654.
- Diphosphate + Xanthosine 5'-phosphate ⇌ Xanthine + 5-Phospho-alpha-D-ribose 1-diphosphate in the inside. Xanthosine 5'-phosphate + Diphosphate <=> Xanthine + 5-Phospho-alpha-D-ribose 1-diphosphate (EC 2.4.2.8, 2.4.2.22), encoded by lp_1139.
- Diphosphate + 1-(5-Phospho-D-ribosyl)-ATP ⇌ ATP + 5-Phospho-alpha-D-ribose 1-diphosphate in the inside. 1-(5-Phospho-D-ribosyl)-ATP + Diphosphate <=> ATP + 5-Phospho-alpha-D-ribose 1-diphosphate (EC 2.4.2.17), encoded by lp_2560.
- ATP + D-Ribose 5-phosphate ⇌ AMP + 5-Phospho-alpha-D-ribose 1-diphosphate in the inside. ATP + D-Ribose 5-phosphate <=> AMP + 5-Phospho-alpha-D-ribose 1-diphosphate (EC 2.7.6.1), encoded by lp_0471 or lp_2166.
- S-Adenosyl-L-methionine + L-Homocysteine ⇌ L-Methionine + S-Adenosyl-L-homocysteine in the inside. S-Adenosyl-L-methionine + L-Homocysteine <=> S-Adenosyl-L-homocysteine + L-Methionine (EC 2.1.1.10), encoded by lp_1298.
- S-Adenosyl-L-methionine + Demethylmenaquinol ⇌ Menaquinol + S-Adenosyl-L-homocysteine in the inside. Demethylmenaquinol + S-Adenosyl-L-methionine <=> Menaquinol + S-Adenosyl-L-homocysteine (EC 2.1.1.163), encoded by lp_3431.
- Menaquinone + H+ + NADH ⇌ NAD+ + Menaquinol in the inside. Menaquinone + H+ + NADH <=> Menaquinol + NAD+ (EC 1.6.5.2), encoded by lp_0244.
- Diphosphate + S-Adenosyl-L-methionine + Orthophosphate ⇌ H2O + L-Methionine + ATP in the inside. Orthophosphate + Diphosphate + S-Adenosyl-L-methionine <=> ATP + L-Methionine + H2O (EC 2.5.1.6), encoded by lp_1301.
- L-Homocysteine + 5-Methyltetrahydropteroyltri-L-glutamate ⇌ L-Methionine + Tetrahydropteroyltri-L-glutamate in the inside. 5-Methyltetrahydropteroyltri-L-glutamate + L-Homocysteine <=> Tetrahydropteroyltri-L-glutamate + L-Methionine (EC 2.1.1.14), encoded by lp_1375.
- 2-Oxoglutarate + L-Phenylalanine ⇌ L-Glutamate + Phenylpyruvate in the inside. L-Phenylalanine + 2-Oxoglutarate <=> Phenylpyruvate + L-Glutamate (EC 2.6.1.57, 2.6.1.5, 2.6.1.1, 2.6.1.9), encoded by lp_1280 or lp_2551.
- L-Glutamate + ATP ⇌ L-Glutamyl 5-phosphate + ADP in the inside. ATP + L-Glutamate <=> ADP + L-Glutamyl 5-phosphate (EC 2.7.2.11), encoded by lp_0016.
- L-Glutamate 5-semialdehyde + NADP+ + Orthophosphate ⇌ H+ + L-Glutamyl 5-phosphate + NADPH in the inside. L-Glutamate 5-semialdehyde + Orthophosphate + NADP+ <=> L-Glutamyl 5-phosphate + NADPH + H+ (EC 1.2.1.41), encoded by lp_0017.
- N-Acetylornithine + 2-Oxoglutarate ⇌ L-Glutamate + N-Acetyl-L-glutamate 5-semialdehyde in the inside. N-Acetylornithine + 2-Oxoglutarate <=> N-Acetyl-L-glutamate 5-semialdehyde + L-Glutamate (EC 2.6.1.11), encoded by lp_0531.
- L-Isoleucine + 2-Oxoglutarate ⇌ L-Glutamate + (S)-3-Methyl-2-oxopentanoic acid in the inside. L-Isoleucine + 2-Oxoglutarate <=> (S)-3-Methyl-2-oxopentanoic acid + L-Glutamate (EC 2.6.1.42), encoded by lp_2390.
- NADP+ + Orthophosphate + N-Acetyl-L-glutamate 5-semialdehyde ⇌ H+ + NADPH + N-Acetyl-L-glutamate 5-phosphate in the inside. N-Acetyl-L-glutamate 5-semialdehyde + Orthophosphate + NADP+ <=> N-Acetyl-L-glutamate 5-phosphate + NADPH + H+ (EC 1.2.1.38), encoded by lp_0487 or lp_0528.
- N-Acetyl-L-glutamate + ATP ⇌ ADP + N-Acetyl-L-glutamate 5-phosphate in the inside. ATP + N-Acetyl-L-glutamate <=> ADP + N-Acetyl-L-glutamate 5-phosphate (EC 2.7.2.8), encoded by lp_0530.
- D-erythro-1-(Imidazol-4-yl)glycerol 3-phosphate ⇌ H2O + 3-(Imidazol-4-yl)-2-oxopropyl phosphate in the inside. D-erythro-1-(Imidazol-4-yl)glycerol 3-phosphate <=> 3-(Imidazol-4-yl)-2-oxopropyl phosphate + H2O (EC 4.2.1.19), encoded by lp_2558.
- 1-(5'-Phosphoribosyl)-5-amino-4-(N-succinocarboxamide)-imidazole ⇌ 1-(5'-Phosphoribosyl)-5-amino-4-imidazolecarboxamide + Fumarate in the inside. 1-(5'-Phosphoribosyl)-5-amino-4-(N-succinocarboxamide)-imidazole <=> Fumarate + 1-(5'-Phosphoribosyl)-5-amino-4-imidazolecarboxamide (EC 4.3.2.2), encoded by lp_3269.
- N-(L-Arginino)succinate ⇌ L-Arginine + Fumarate in the inside. N-(L-Arginino)succinate <=> Fumarate + L-Arginine (EC 4.3.2.1), encoded by lp_0776.
- 2 L-Arginine + 4 Oxygen + 3 H+ + 3 NADPH ⇌ 4 H2O + 2 Nitric oxide + 3 NADP+ + 2 L-Citrulline in the inside. 2 L-Arginine + 4 Oxygen + 3 NADPH + 3 H+ <=> 2 Nitric oxide + 2 L-Citrulline + 3 NADP+ + 4 H2O (EC 1.14.13.39), encoded by lp_1528.
- L-Aspartate + ATP + L-Citrulline ⇌ Diphosphate + AMP + N-(L-Arginino)succinate in the inside. ATP + L-Citrulline + L-Aspartate <=> AMP + Diphosphate + N-(L-Arginino)succinate (EC 6.3.4.5), encoded by lp_0775.
- Carbamoyl phosphate + L-Ornithine ⇌ L-Citrulline + Orthophosphate in the inside. Carbamoyl phosphate + L-Ornithine <=> Orthophosphate + L-Citrulline (EC 2.1.3.3), encoded by lp_0532.
- (S)-Malate ⇌ H2O + Fumarate in the inside. (S)-Malate <=> Fumarate + H2O (EC 4.2.1.2), encoded by lp_1112 or lp_2830 or (lp_1090 and lp_1089).
- 4-Methyl-2-oxopentanoate + CO2 ⇌ (2S)-2-Isopropyl-3-oxosuccinate in the inside. 4-Methyl-2-oxopentanoate + CO2 <=> (2S)-2-Isopropyl-3-oxosuccinate (EC 1.1.1.85), no gene assigned.
- L-Aspartate + Ammonia + ATP ⇌ Diphosphate + L-Asparagine + AMP in the inside. ATP + L-Aspartate + Ammonia <=> AMP + Diphosphate + L-Asparagine (EC 6.3.1.1, 6.3.5.4), encoded by lp_0957 or lp_0980 or lp_3085.
- L-Asparagine + H2O ⇌ L-Aspartate + Ammonia in the inside. L-Asparagine + H2O <=> L-Aspartate + Ammonia (EC 3.5.5.4, 3.5.1.1, 3.5.1.38), encoded by lp_2738.
- L-Aspartate ⇌ beta-Alanine + CO2 in the inside. L-Aspartate <=> beta-Alanine + CO2 (EC 4.1.1.15, 4.1.1.11), encoded by lp_0579.
- L-Aspartate + ATP + 1-(5-Phospho-D-ribosyl)-5-amino-4-imidazolecarboxylate ⇌ ADP + Orthophosphate + 1-(5'-Phosphoribosyl)-5-amino-4-(N-succinocarboxamide)-imidazole in the inside. ATP + 1-(5-Phospho-D-ribosyl)-5-amino-4-imidazolecarboxylate + L-Aspartate <=> ADP + Orthophosphate + 1-(5'-Phosphoribosyl)-5-amino-4-(N-succinocarboxamide)-imidazole (EC 6.3.2.6), encoded by lp_2727.
- NAD+ + (S)-Malate ⇌ H+ + NADH + Oxaloacetate in the inside. (S)-Malate + NAD+ <=> Oxaloacetate + NADH + H+ (EC 1.1.1.37, 1.1.1.299), encoded by lp_3150 or lp_1082.
- ATP + 2-(Formamido)-N1-(5'-phosphoribosyl)acetamidine ⇌ ADP + Aminoimidazole ribotide + Orthophosphate in the inside. ATP + 2-(Formamido)-N1-(5'-phosphoribosyl)acetamidine <=> ADP + Orthophosphate + Aminoimidazole ribotide (EC 6.3.3.1), encoded by lp_2722.
- ATP + Aminoimidazole ribotide + HCO3- ⇌ 5-Carboxyamino-1-(5-phospho-D-ribosyl)imidazole + ADP + Orthophosphate in the inside. ATP + Aminoimidazole ribotide + HCO3- <=> ADP + Orthophosphate + 5-Carboxyamino-1-(5-phospho-D-ribosyl)imidazole (EC 6.3.4.18), encoded by lp_2728.
- 5-Carboxyamino-1-(5-phospho-D-ribosyl)imidazole ⇌ 1-(5-Phospho-D-ribosyl)-5-amino-4-imidazolecarboxylate in the inside. 5-Carboxyamino-1-(5-phospho-D-ribosyl)imidazole <=> 1-(5-Phospho-D-ribosyl)-5-amino-4-imidazolecarboxylate (EC 5.4.99.18), encoded by lp_2729.
- Prephenate + NAD+ ⇌ H+ + NADH + 3-(4-Hydroxyphenyl)pyruvate + CO2 in the inside. Prephenate + NAD+ <=> 3-(4-Hydroxyphenyl)pyruvate + CO2 + NADH + H+ (EC 1.3.1.12), encoded by lp_2034.
- ATP + 3-Phospho-D-glycerate ⇌ ADP + 3-Phospho-D-glyceroyl phosphate in the inside. ATP + 3-Phospho-D-glycerate <=> ADP + 3-Phospho-D-glyceroyl phosphate (EC 2.7.2.3), encoded by lp_0790.
- NAD+ + Orthophosphate + D-Glyceraldehyde 3-phosphate ⇌ H+ + NADH + 3-Phospho-D-glyceroyl phosphate in the inside. D-Glyceraldehyde 3-phosphate + Orthophosphate + NAD+ <=> 3-Phospho-D-glyceroyl phosphate + NADH + H+ (EC 1.2.1.59, 1.2.1.12), encoded by lp_0789.
- H2O + (9Z,15Z)-(13S)-12,13-Epoxyoctadeca-9,11,15-trienoic acid ⇌ 9-Hydroxy-12-oxo-10(E),15(Z)-octadecadienoic acid in the inside. (9Z,15Z)-(13S)-12,13-Epoxyoctadeca-9,11,15-trienoic acid + H2O <=> 9-Hydroxy-12-oxo-10(E),15(Z)-octadecadienoic acid, no gene assigned.
- Tetrangomycin ⇌ H2O + Tetrangulol in the inside. Tetrangomycin <=> Tetrangulol + H2O, no gene assigned.
- Orthophosphate + Starch ⇌ D-Glucose 1-phosphate + Amylose in the inside. Starch + Orthophosphate <=> Amylose + D-Glucose 1-phosphate (EC 2.4.1.1), encoded by lp_0024.
- D-Glucose 1-phosphate + UTP ⇌ Diphosphate + UDP-glucose in the inside. UTP + D-Glucose 1-phosphate <=> Diphosphate + UDP-glucose (EC 2.7.7.64, 2.7.7.9), encoded by lp_0757.
- D-Glucose 1-phosphate ⇌ alpha-D-Glucose 6-phosphate in the inside. D-Glucose 1-phosphate <=> alpha-D-Glucose 6-phosphate (EC 5.4.2.2, 5.4.2.5), encoded by lp_0764.
- alpha-D-Glucose 6-phosphate ⇌ beta-D-Glucose 6-phosphate in the inside. alpha-D-Glucose 6-phosphate <=> beta-D-Glucose 6-phosphate (EC 5.3.1.9, 5.1.3.15), encoded by lp_2502.
- beta-D-Glucose 6-phosphate ⇌ beta-D-Fructose 6-phosphate in the inside. beta-D-Glucose 6-phosphate <=> beta-D-Fructose 6-phosphate (EC 5.3.1.9), encoded by lp_2502.
- Sedoheptulose 7-phosphate + D-Glyceraldehyde 3-phosphate ⇌ beta-D-Fructose 6-phosphate + D-Erythrose 4-phosphate in the inside. Sedoheptulose 7-phosphate + D-Glyceraldehyde 3-phosphate <=> D-Erythrose 4-phosphate + beta-D-Fructose 6-phosphate (EC 2.2.1.2), encoded by lp_3539.
- beta-D-Fructose 6-phosphate + D-Glyceraldehyde 3-phosphate ⇌ D-Xylulose 5-phosphate + D-Erythrose 4-phosphate in the inside. beta-D-Fructose 6-phosphate + D-Glyceraldehyde 3-phosphate <=> D-Erythrose 4-phosphate + D-Xylulose 5-phosphate (EC 2.2.1.1), encoded by lp_0491 or lp_3135 or lp_1083 or lp_3538.
- D-Ribulose 5-phosphate ⇌ D-Xylulose 5-phosphate in the inside. D-Ribulose 5-phosphate <=> D-Xylulose 5-phosphate (EC 5.1.3.1), encoded by lp_1621.
- Sedoheptulose 7-phosphate + D-Glyceraldehyde 3-phosphate ⇌ D-Xylulose 5-phosphate + D-Ribose 5-phosphate in the inside. Sedoheptulose 7-phosphate + D-Glyceraldehyde 3-phosphate <=> D-Ribose 5-phosphate + D-Xylulose 5-phosphate (EC 2.2.1.1), encoded by lp_1083 or lp_3135 or lp_3538.
- D-Ribose 5-phosphate ⇌ D-Ribulose 5-phosphate in the inside. D-Ribose 5-phosphate <=> D-Ribulose 5-phosphate (EC 5.3.1.6), encoded by lp_0602.
- NAD+ + 6-Phospho-D-gluconate ⇌ H+ + NADH + D-Ribulose 5-phosphate + CO2 in the inside. 6-Phospho-D-gluconate + NAD+ <=> D-Ribulose 5-phosphate + CO2 + NADH + H+ (EC 1.1.1.343, 1.1.1.351), encoded by lp_1541 or lp_1251.